Cardiolipin Biosynthesis CL(18:4(6Z,9Z,12Z,15Z)/22:5(4Z,7Z,10Z,13Z,16Z)/20:4(5Z,8Z,11Z,14Z)/20:4(5Z,8Z,11Z,14Z)) (SMP0253476)

Organism: Homo sapiens
Category: Metabolite Pathway / Metabolic

Description
Cardiolipin (CL) is an important component of the inner mitochondrial membrane where it constitutes about 20% of the total lipid composition. It is essential for the optimal function of numerous enzymes that are involved in mitochondrial energy metabolism (Wikipedia). Cardiolipin biosynthesis occurs mainly in the mitochondria, but there also exists an alternative synthesis route for CDP-diacylglycerol that takes place in the endoplasmic reticulum. This second route may supplement this pathway. All membrane-localized enzymes are coloured dark green in the image. First, dihydroxyacetone phosphate (or glycerone phosphate) from glycolysis is used by the cytosolic enzyme glycerol-3-phosphate dehydrogenase [NAD(+)] to synthesize sn-glycerol 3-phosphate. Second, the mitochondrial outer membrane enzyme glycerol-3-phosphate acyltransferase esterifies an acyl-group to the sn-1 position of sn-glycerol 3-phosphate to form 1-acyl-sn-glycerol 3-phosphate (lysophosphatidic acid or LPA). Third, the enzyme 1-acyl-sn-glycerol-3-phosphate acyltransferase converts LPA into phosphatidic acid (PA or 1,2-diacyl-sn-glycerol 3-phosphate) by esterifying an acyl-group to the sn-2 position of the glycerol backbone. PA is then transferred to the inner mitochondrial membrane to continue cardiolipin synthesis. Fourth, magnesium-dependent phosphatidate cytidylyltransferase catalyzes the conversion of PA into CDP-diacylglycerol. Fifth, CDP-diacylglycerol--glycerol-3-phosphate 3-phosphatidyltransferase synthesizes phosphatidylglycerophosphate (PGP). Sixth, phosphatidylglycerophosphatase and protein-tyrosine phosphatase dephosphorylates PGP to form phosphatidylglycerol (PG). Last, cardiolipin synthase catalyzes the synthesis of cardiolipin by transferring a phosphatidyl group from a second CDP-diacylglycerol to PG. It requires a divalent metal cation cofactor.

Reactions among these elements
1. Dihydroxyacetone phosphate + NADH => Glycerol 3-phosphate + NAD; enzyme: Glycerol-3-phosphate dehydrogenase [NAD(+)], cytoplasmic (GPD1)
2. Stearidonoyl-CoA + Glycerol 3-phosphate => Coenzyme A + LysoPA(18:4(6Z,9Z,12Z,15Z)/0:0); enzyme: Glycerol-3-phosphate acyltransferase (GPAM)
3. LysoPA(18:4(6Z,9Z,12Z,15Z)/0:0) + Osbondoyl-CoA => Coenzyme A + PA(18:4(6Z,9Z,12Z,15Z)/22:5(4Z,7Z,10Z,13Z,16Z)); enzyme: 1-Acyl-sn-glycerol-3-phosphate acyltransferase epsilon

Proteins
Glycerol-3-phosphate dehydrogenase [NAD(+)], cytoplasmic (GPD1, P21695); 1-Acyl-sn-glycerol-3-phosphate acyltransferase epsilon (AGPAT5, Q9NUQ2); Phosphatidate cytidylyltransferase 2 (CDS2, O95674); CDP-diacylglycerol--glycerol-3-phosphate 3-phosphatidyltransferase, mitochondrial (PGS1, Q32NB8); Phosphatidylglycerophosphatase and protein-tyrosine phosphatase 1 (PTPMT1, Q8WUK0); Cardiolipin synthase (CRLS1, Q9UJA2); Glycerol-3-phosphate acyltransferase

Genes in the diagram
GPAM

Metabolites
CDP-DG(20:4(5Z,8Z,11Z,14Z)/20:4(5Z,8Z,11Z,14Z)); Coenzyme A; Cytidine monophosphate; Cytidine triphosphate; Dihydroxyacetone phosphate; Glycerol 3-phosphate; Hydrogen Ion; LysoPA(18:4(6Z,9Z,12Z,15Z)/0:0); NAD; NADH; Osbondoyl-CoA; PA(18:4(6Z,9Z,12Z,15Z)/22:5(4Z,7Z,10Z,13Z,16Z)); PG(16:0/16:0); Phosphate; Pyrophosphate; Stearidonoyl-CoA; Water

References
PMID 16678169, PMID 21173190, PMID 22409430, PMID 18238778, PMID 16460752, PMID 24549054, PMID 7772607, PMID 14702039, PMID 17974005